One subsystem of Orth2011_E.coli_MetabolicNetwork (yashjonjale/iGEM-IITB), a genome-scale metabolic model of Escherichia coli str. K-12 substr. MG1655: 22 reactions and 33 genes.

reaction | equation | compartment | EC | gene rule | PMID
enolase | D-Glycerate 2-phosphate <-> H2O + Phosphoenolpyruvate | cytoplasm | 4.2.1.11 | eno | -
pyruvate kinase | ADP + H+ + Phosphoenolpyruvate -> ATP + Pyruvate | cytoplasm | 2.7.1.40 | pykA or pykF | -
pyruvate dehydrogenase | CoA + NAD+ + Pyruvate -> Acetyl-CoA + CO2 + NADH | cytoplasm | 1.2.1, 1.2.1.51, 1.2.4.1 | aceE and aceF and lpd | -
phosphoenolpyruvate synthase | ATP + H2O + Pyruvate -> AMP + 2 H+ + Phosphoenolpyruvate + Phosphate | cytoplasm | 2.7.9.2 | ppsA | -
Glucose-1-phosphatase | D-Glucose 1-phosphate + H2O -> D-Glucose + Phosphate | periplasm | 3.1.3.10 | agp | -
phosphoglycerate mutase | D-Glycerate 2-phosphate <-> 3-Phospho-D-glycerate | cytoplasm | 5.4.2.1 | gpmM or ytjC or gpmA | -
phosphoglycerate kinase | 3-Phospho-D-glycerate + ATP <-> 3-Phospho-D-glyceroyl phosphate + ADP | cytoplasm | 2.7.2.3 | pgk | -
glyceraldehyde-3-phosphate dehydrogenase | Glyceraldehyde 3-phosphate + NAD+ + Phosphate <-> 3-Phospho-D-glyceroyl phosphate + H+ + NADH | cytoplasm | 1.2.1.12 | gapA | -
fructose 6-phosphate aldolase | D-Fructose 6-phosphate <-> Dihydroxyacetone + Glyceraldehyde 3-phosphate | cytoplasm | 4.1.2 | fsaA or fsaB | -
fructose-bisphosphate aldolase | D-Fructose 1,6-bisphosphate <-> Dihydroxyacetone phosphate + Glyceraldehyde 3-phosphate | cytoplasm | 4.1.2.13 | fbaB or ydjI or fbaA | -
triose-phosphate isomerase | Dihydroxyacetone phosphate <-> Glyceraldehyde 3-phosphate | cytoplasm | 5.3.1.1 | tpiA | -
fructose-bisphosphatase | D-Fructose 1,6-bisphosphate + H2O -> D-Fructose 6-phosphate + Phosphate | cytoplasm | 3.1.3.11 | glpX or fbp or yggF | -
phosphofructokinase | ATP + D-Fructose 6-phosphate -> ADP + D-Fructose 1,6-bisphosphate + H+ | cytoplasm | 2.7.1.11 | pfkA or pfkB | -
glucose-6-phosphate isomerase | D-Glucose 6-phosphate <-> D-Fructose 6-phosphate | cytoplasm | 5.3.1.9 | pgi | -
glucose-6-phosphate phosphatase | D-Glucose 6-phosphate + H2O -> D-Glucose + Phosphate | cytoplasm | 3.1.3.9 | ybiV | -
hexokinase (D-glucose:ATP) | ATP + D-Glucose -> ADP + D-Glucose 6-phosphate + H+ | cytoplasm | 2.7.1.1 | glk | -
1,4-alpha-glucan branching enzyme (glycogen -> bglycogen) | Glycogen -> branching glycogen | cytoplasm | 2.4.1.18 | glgB | -
glycogen phosphorylase | branching glycogen + Phosphate -> D-Glucose 1-phosphate | cytoplasm | 2.4.1.1 | malP or glgP | -
glucose-1-phosphate adenylyltransferase | ATP + D-Glucose 1-phosphate + H+ -> ADPglucose + Diphosphate | cytoplasm | 2.7.7.27 | glgC | -
glycogen synthase (ADPGlc) | ADPglucose -> ADP + Glycogen + H+ | cytoplasm | 2.4.1.21 | glgA | -
glycogen phosphorylase | Glycogen + Phosphate -> D-Glucose 1-phosphate | cytoplasm | 2.4.1.1 | glgP or malP | -
glycogen debranching enzyme (bglycogen -> glycogen) | branching glycogen -> Glycogen | cytoplasm | 2.4.1.18 | glgX | -

Subsystem: Glycolysis/Gluconeogenesis